Pentose phosphate pathway - Salinibacter ruber M8
KEGG pathway srm00030
Organism: Salinibacter ruber M8 (Prokaryotes > Bacteria > Rhodothermota > Salinibacter)
Projected from a reference pathway through KEGG orthologs, so not all of it need apply to this organism.
Class: Metabolism > Carbohydrate metabolism

The pentose phosphate pathway is a process of glucose turnover that produces NADPH as reducing equivalents and pentoses as essential parts of nucleotides. There are two different phases in the pathway. One is irreversible oxidative phase in which glucose-6P is converted to ribulose-5P by oxidative decarboxylation, and NADPH is generated. The other is reversible non-oxidative phase in which phosphorylated sugars are interconverted to generate xylulose-5P, ribulose-5P, and ribose-5P. Phosphoribosyl pyrophosphate (PRPP) formed from ribose-5P is an activated compound used in the biosynthesis of histidine and purine/pyrimidine nucleotides. This pathway map also shows the Entner-Doudoroff pathway where 6-P-gluconate is dehydrated and then cleaved into pyruvate and glyceraldehyde-3P.

Pentose phosphate pathway (Pentose phosphate cycle) (module M00004, complete in this genome):
1) beta-D-Glucose 6-phosphate => D-Glucono-1,5-lactone 6-phosphate. beta-D-Glucose 6-phosphate + NADP+ <=> D-Glucono-1,5-lactone 6-phosphate + NADPH + H+ (R02736, EC 1.1.1.363, 1.1.1.49). Catalysed by glucose-6-phosphate 1-dehydrogenase: zwf (SRM_00083). Alternatively: beta-D-Glucose 6-phosphate + NAD+ <=> D-Glucono-1,5-lactone 6-phosphate + NADH + H+ (R10907, EC 1.1.1.363). Catalysed by glucose-6-phosphate 1-dehydrogenase: zwf.
2) D-Glucono-1,5-lactone 6-phosphate => 6-Phospho-D-gluconate. D-Glucono-1,5-lactone 6-phosphate + H2O <=> 6-Phospho-D-gluconate (R02035, EC 3.1.1.31). Catalysed by 6-phosphogluconolactonase: nagB (SRM_01048).
3) 6-Phospho-D-gluconate => D-Ribulose 5-phosphate. 6-Phospho-D-gluconate + NADP+ <=> D-Ribulose 5-phosphate + CO2 + NADPH + H+ (R01528, EC 1.1.1.44). Catalysed by 6-phosphogluconate dehydrogenase: gnd (SRM_00084). Alternatively: 6-Phospho-D-gluconate + NAD+ <=> D-Ribulose 5-phosphate + CO2 + NADH + H+ (R10221, EC 1.1.1.343). Catalysed by 6-phosphogluconate dehydrogenase: gnd.
4) D-Ribulose 5-phosphate <=> D-Xylulose 5-phosphate (R01529, EC 5.1.3.1). Catalysed by ribulose-phosphate 3-epimerase: rpe (SRM_00008).
5) From the product of step 3: D-Ribulose 5-phosphate <=> D-Ribose 5-phosphate. D-Ribose 5-phosphate <=> D-Ribulose 5-phosphate (R01056, EC 5.3.1.6). Catalysed by ribose 5-phosphate isomerase A: rpiA (SRM_00591).
6) D-Ribose 5-phosphate + D-Xylulose 5-phosphate <=> Sedoheptulose 7-phosphate + D-Glyceraldehyde 3-phosphate. Sedoheptulose 7-phosphate + D-Glyceraldehyde 3-phosphate <=> D-Ribose 5-phosphate + D-Xylulose 5-phosphate (R01641, EC 2.2.1.1). Catalysed by transketolase: tktA (SRM_00350).
7) Sedoheptulose 7-phosphate + D-Glyceraldehyde 3-phosphate <=> D-Erythrose 4-phosphate + D-Fructose 6-phosphate (R08575, EC 2.2.1.2). Catalysed by transaldolase: tal (SRM_00351), tal (SRM_02155); transaldolase / glucose-6-phosphate isomerase: tal (SRM_00085).
8) D-Erythrose 4-phosphate + D-Xylulose 5-phosphate <=> D-Fructose 6-phosphate + D-Glyceraldehyde 3-phosphate. D-Fructose 6-phosphate + D-Glyceraldehyde 3-phosphate <=> D-Erythrose 4-phosphate + D-Xylulose 5-phosphate (R01067, EC 2.2.1.1). Catalysed by transketolase: tktA.
9) D-Fructose 6-phosphate <=> alpha-D-Glucose 6-phosphate. alpha-D-Glucose 6-phosphate <=> D-Fructose 6-phosphate (R13199, EC 5.3.1.9). Catalysed by transaldolase / glucose-6-phosphate isomerase: tal.
10) alpha-D-Glucose 6-phosphate <=> beta-D-Glucose 6-phosphate (R02739, EC 5.3.1.9). Catalysed by transaldolase / glucose-6-phosphate isomerase: tal.

Further reactions:
D-Fructose 6-phosphate => D-Fructose 1,6-bisphosphate. ATP + D-Fructose 6-phosphate <=> ADP + D-Fructose 1,6-bisphosphate (R00756, EC 2.7.1.11). Catalysed by 6-phosphofructokinase 1: pfkA (SRM_01004); ATP-dependent phosphofructokinase / diphosphate-dependent phosphofructokinase: pfkA (SRM_02332).
D-Fructose 1,6-bisphosphate <=> D-Glyceraldehyde 3-phosphate. D-Fructose 1,6-bisphosphate <=> Glycerone phosphate + D-Glyceraldehyde 3-phosphate (R01068, EC 4.1.2.13). Catalysed by fructose-bisphosphate aldolase, class I: fbaB (SRM_02117).
D-Ribose 5-phosphate <=> 5-Phospho-alpha-D-ribose 1-diphosphate. ATP + D-Ribose 5-phosphate <=> AMP + 5-Phospho-alpha-D-ribose 1-diphosphate (R01049, EC 2.7.6.1). Catalysed by ribose-phosphate pyrophosphokinase: prs (SRM_00535), prs (SRM_00994).
D-Fructose 6-phosphate <=> D-Fructose 1,6-bisphosphate. Diphosphate + D-Fructose 6-phosphate <=> Orthophosphate + D-Fructose 1,6-bisphosphate (R00764, EC 2.7.1.90). Catalysed by ATP-dependent phosphofructokinase / diphosphate-dependent phosphofructokinase: pfkA.
D-Fructose 1,6-bisphosphate => D-Fructose 6-phosphate. D-Fructose 1,6-bisphosphate + H2O <=> D-Fructose 6-phosphate + Orthophosphate (R00762, EC 3.1.3.11). Catalysed by fructose-1,6-bisphosphatase I: fbp (SRM_01667), fbp (SRM_02064).
alpha-D-Glucose 6-phosphate <=> beta-D-Fructose 6-phosphate (R02740, EC 5.3.1.9). Catalysed by transaldolase / glucose-6-phosphate isomerase: tal.
D-Glycerate => 2-Phospho-D-glycerate. D-Glycerate + ATP <=> 2-Phospho-D-glycerate + ADP (R08572, EC 2.7.1.165). Catalysed by glycerate 2-kinase: ttuD (SRM_01748).
2-Deoxy-D-ribose 5-phosphate <=> D-Glyceraldehyde 3-phosphate. 2-Deoxy-D-ribose 5-phosphate <=> D-Glyceraldehyde 3-phosphate + Acetaldehyde (R01066, EC 4.1.2.4). Catalysed by deoxyribose-phosphate aldolase: deoC (SRM_01417).

Modules complete in this genome:
Pentose phosphate pathway (Pentose phosphate cycle) (M00004)
PRPP biosynthesis, ribose-5P => PRPP (M00005)
Pentose phosphate pathway, oxidative phase, glucose-6P => ribulose-5P (M00006)
Pentose phosphate pathway, non-oxidative phase, fructose-6P => ribose-5P (M00007)
